ModelinRefCondition_mgdg181_9_c (bgoli/cbmpy-dev): genome-scale metabolic model of an organism or community that the file does not name
File ModelinRefCondition_mgdg181_9_c.xml in the GitHub repository bgoli/cbmpy-dev.
Model "FAMESynFBAModel_5a03c09ddb57799ed03435916b9114e0" (cbmpy_fbc_model) generated with CBMPy (0.7.3.346) on Sun, 09 Oct 2016 21:54:47.

The model has 905 reactions, 817 metabolites and 0 genes. Metabolites by compartment: cytosol 696, periplasm 59, extracellular space 52, thylakoid lumen 10.
The model file names no subsystems; reactions are grouped by the subsystem or pathway that their identifiers have in BiGG, VMH, KEGG or MetaCyc, so a group may be only a fragment of its pathway.

Subsystems (reactions, genes):
- Cell Envelope Biosynthesis: 70, 0
- Cofactor and Prosthetic Group Biosynthesis: 67, 0
- Exchange and demand reactions: 61, 0
- Reactions with no subsystem: 47, 0
- Transport, Outer Membrane Porin: 44, 0
- Nucleotide Salvage Pathway: 40, 0
- Transport: 35, 0
- Arginine and proline metabolism: 34, 0
- Fatty acid biosynthesis: 30, 0
- Glycerophospholipid metabolism: 24, 0
- Transport, Inner Membrane: 23, 0
- Galactolipids metabolism: 23, 0
- Glycolysis / Gluconeogenesis: 22, 0
- Alternate Carbon Metabolism: 19, 0
- Tyrosine, Tryptophan, and Phenylalanine Metabolism: 19, 0
- tRNA charging: 19, 0
- Porphyrin and chlorophyll metabolism: 19, 0
- Purine and Pyrimidine Biosynthesis: 17, 0
- Oxidative Phosphorylation: 16, 0
- Valine, leucine, and isoleucine metabolism: 14, 0
- Carotenoid biosynthesis: 13, 0
- Pentose phosphate pathway: 12, 0
- Folate Metabolism: 12, 0
- Photosynthesis: 11, 0
- Inorganic Ion Transport and Metabolism: 11, 0
- Sulfolipid Biosynthesis: 10, 0
- Histidine metabolism: 10, 0
- Threonine and Lysine Metabolism: 10, 0
- Citric Acid Cycle: 7, 0
- Ubiquinone and other pterpenoids biosynthesis: 7, 0
- Alanine and Aspartate Metabolism: 6, 0
- Cysteine Metabolism: 6, 0
- Glutamate metabolism: 6, 0
- Lipopolysaccharide Biosynthesis / Recycling: 5, 0
- Pyruvate metabolism: 5, 0
- Glyoxylate and dicarboxylate metabolism: 5, 0
- Nitrogen metabolism: 5, 0
- Methionine Metabolism: 5, 0
- Vitamins and Cofactor Biosynthesis: 4, 0
- Riboflavin metabolism: 3, 0
- Starch and sucrose metabolism: 3, 0
- Fructose and mannose metabolism: 3, 0
- Terpenoid backbone biosynthesis: 3, 0
- Methylglyoxal Metabolism: 3, 0
- Anaplerotic Reactions: 3, 0
- Membrane Lipid Metabolism: 3, 0
- Peptidoglycan biosynthesis: 2, 0
- Vitamin B6 metabolism: 2, 0
- Butanoate metabolism: 2, 0
- Glyoxylate Metabolism: 2, 0
- Cofactor biosynthesis: Vitamin B12: 2, 0
- Heme Degradation: 2, 0
- PHB byosynthesis: 2, 0
- Nucleotides: 2, 0
- cyanophycin metabolism: 2, 0
- Central Metabolism: 2, 0
- Steroid biosynthesis: 2, 0
- Purine metabolism: 2, 0
- NAD Metabolism: 2, 0
- Pyrimidine metabolism: 2, 0
- Gluconeogenesis: 2, 0
- Glycine, serine, alanine, and threonine metabolism: 2, 0
- Polyprenyl Metabolism: 2, 0
- Glycogen and sucrose metabolism: 2, 0
- Tyrosine metabolism: 2, 0
- Folate biosynthesis: 2, 0
- Galactose metabolism: 2, 0
- Glutathione metabolism: 2, 0
- Glycine and Serine Metabolism: 2, 0
- Purine synthesis: 2, 0
- Transport: Thylakoid Membrane: 2, 0
- Nucleotide Metabolism: 1, 0
- Tetrahydrobiopterin: 1, 0
- ROS Detoxification: 1, 0
- Respiration: 1, 0
- Carbon fixation: 1, 0
- TCA cycle: 1, 0
- Amino Acid Metabolism: 1, 0
- Sulfur Cysteine and methionine metabolism: 1, 0
- Sterol Metabolism: 1, 0
- beta-Alanine metabolism: 1, 0
- Pyridoxine Metabolism: 1, 0
- Hydrogen production: 1, 0
- Phenylalanine metabolism: 1, 0
- Transport, Outer Membrane: 1, 0
- Cholesterol metabolism: 1, 0
- Thiamin Biosynthesis: 1, 0
- Thiamine metabolism: 1, 0
- CoA Biosynthesis: 1, 0
- Transport, extracellular: 1, 0
- Urea cycle/amino group metabolism: 1, 0
- Calvin cycle/Pentose phosphate pathway: 1, 0
- Biomass and maintenance functions: 1, 0
- IMP Biosynthesis: 1, 0
- Transport, ABC system: 1, 0
- Vitamin B12 metabolism: 1, 0
- COA SYNTHESIS: 1, 0
- Tryptophan metabolism: 1, 0
- Peptidoglycan Metabolism: 1, 0
- Cofactor and Prosthetic Group Biosynthesis, Porphyrin and Chlorophyll Metabolism: 1, 0
- Heme synthesis: 1, 0
- Inositol phosphate metabolism: 1, 0
- Terpenoid Biosynthesis: 1, 0
- Phenylalanine, tyrosine and tryptophan biosynthesis: 1, 0
- Glycerolipid metabolism: 1, 0
- Phylloquinone biosynthesis: 1, 0
- Glycine, serine and threonine metabolism: 1, 0
- Methionine and cysteine metabolism: 1, 0
- UREA CYCLE: 1, 0
- Photorespiration/Glyoxylate Degredation: 1, 0
- Aminosugar metabolism: 1, 0
- Carbohydrate Metabolism: 1, 0

Biomass reaction BiomassLipid: 0.13211 Digalactosyl-diacylglycerol(n-C16) + 0.009757 Digalactosyl-diacylglycerol(n-C16_1) + 0.00226 Digalactosyl-diacylglycerol(n-C18_0) + 0.002953 Digalactosyl-diacylglycerol(n-C18_1) + 0.002953 Digalactosyl-diacylglycerol(n-C18_1) + 0.033727 Digalactosyl-diacylglycerol(n-C18_2) + 0.073361 Digalactosyl-diacylglycerol(n-C18_3) + 0.000963 Digalactosyl-diacylglycerol(n-C18_3) + 0.00398 Digalactosyl-diacylglycerol(n-C18_4) + 0.192938 1,2-Diacyl-3-beta-D-galactosyl-sn-glycerol (n-C16) + 0.01123 1,2-Diacyl-3-beta-D-galactosyl-sn-glycerol (n-C16_1) + 0.000497 1,2-Diacyl-3-beta-D-galactosyl-sn-glycerol (n-C18_0) + 0.004602 1,2-Diacyl-3-beta-D-galactosyl-sn-glycerol (n-C18_1) + 0.004602 1,2-Diacyl-3-beta-D-galactosyl-sn-glycerol (n-C18_1) + 0.061434 1,2-Diacyl-3-beta-D-galactosyl-sn-glycerol (n-C18_2) + 0.091587 1,2-Diacyl-3-beta-D-galactosyl-sn-glycerol (n-C18_3) + 0.00046 1,2-Diacyl-3-beta-D-galactosyl-sn-glycerol (n-C18_3) + 0.002761 1,2-Diacyl-3-beta-D-galactosyl-sn-glycerol (n-C18_4) + 0.05087 Phosphatidylglycerol (dihexadecanoyl, n-C16_0) + 0.000867 Phosphatidylglycerol (dihexadec-9-enoyl, n-C16_1) + 0.001744 Phosphatidylglycerol (dioctadecanoyl, n-C18_0) + 0.003246 Phosphatidylglycerol (dioctadec-9-enoyl, n-C18_1) + 0.003246 Phosphatidylglycerol (dioctadec-enoyl, n-C18_1) + 0.032967 Phosphatidylglycerol (dioctadec-9-12-dienoyl, n-C18_2) + 6e-06 Phosphatidylglycerol (dioctadec-6-9-12-trienoyl, n-C18_3) + 0.008236 Phosphatidylglycerol (dioctadec-9-12-15-trienoyl, n-C18_3) + 6e-06 Phosphatidylglycerol (dioctadec-6-9-12-15-tetraenoyl, n-C18_4) + 0.151958 Sulfoquinovosyldiacylglycerol (n-C16_0) + 0.017555 Sulfoquinovosyldiacylglycerol (n-C16_1) + 0.003336 Sulfoquinovosyldiacylglycerol (n-C18_0) + 0.01952 Sulfoquinovosyldiacylglycerol (n-C18_1) + 0.01952 Sulfoquinovosyldiacylglycerol (n-C18_1) + 0.051887 Sulfoquinovosyldiacylglycerol (n-C18_2) + 0.001606 Sulfoquinovosyldiacylglycerol (n-C18_3) + 0.002224 Sulfoquinovosyldiacylglycerol (n-C18_3) + 6e-06 Sulfoquinovosyldiacylglycerol (n-C18_4) => Biomass Lipid

Biomass reaction BiomassProtein: 0.0849442 L-Alanine + 0.050423 L-Arginine + 0.0405602 L-Asparagine + 0.050323 L-Aspartate + 0.00996374 L-Cysteine + 0.0556556 L-Glutamine + 0.0605881 L-Glutamate + 0.0738726 Glycine + 0.018619 L-Histidine + 0.0628011 L-Isoleucine + 0.114131 L-Leucine + 0.0418688 L-Lysine + 0.0196255 L-Methionine + 0.040158 L-Phenylalanine + 0.0513274 L-Proline + 0.0580707 L-Serine + 0.0549512 L-Threonine + 0.0154991 L-Tryptophan + 0.0291865 L-Tyrosine + 0.0674315 L-Valine + 4.32 ATP + 4.32 H2O => 4.32 ADP + 4.32 Phosphate + 4.32 H+ + Biomass Protein